One subsystem of Path2Models BMID000000142481, a genome-scale metabolic model of Listeria monocytogenes N53-1: 2 reactions and 3 genes.
The model assigns no subsystems; reactions are grouped by the KEGG pathway of their KEGG reaction, so a group may be only a fragment of its pathway. Arrows are two-way because the pipeline did not curate directions.

reaction | equation | compartment | EC | gene rule | PMID
Benzoyl phosphate phosphohydrolase | H2O + Benzoyl phosphate <=> 2 H(+) + benzoate + phosphate | intracellular | 3.6.1.7 | BN419_1621 | -
Acylamide aminohydrolase | H2O + benzamide <=> NH4(+) + benzoate | intracellular | 3.5.1.13, 3.5.1.4, 3.5.5.1 | BN419_1019 or BN419_3096 | -

Subsystem: Aminobenzoate degradation